Citrate cycle (TCA cycle) in Acaryochloris marina (strain MBIC 11017)
Subsystem of Path2Models BMID000000140669, a genome-scale metabolic model of Acaryochloris marina (strain MBIC 11017). It holds 22 reactions and 26 genes.
The model assigns no subsystems; reactions are grouped by the KEGG pathway of their KEGG reaction, so a group may be only a fragment of its pathway. Arrows are two-way because the pipeline did not curate directions.

reaction | equation | compartment | EC | gene rule | PMID
MNXR5404_i: oxalosuccinate carboxy-lyase (2-oxoglutarate-forming) | H(+) + oxalatosuccinate(3-) <=> CO(2) + 2-oxoglutarate | intracellular | 1.1.1.41, 1.1.1.42, 4.1.1.- | AM1_5754 or AM1_5753 or MetaCyc_GCZJ_5740_MONOMER | -
MNXR31728_i: Isocitrate:NAD+ oxidoreductase (decarboxylating) | NAD(+) + isocitrate(3-) <=> NADH(2-) + CO(2) + 2-oxoglutarate | intracellular | 1.1.1.286, 1.1.1.41 | AM1_5753 or AM1_5754 | -
MNXR3972_i: 2-oxoglutarate:ferredoxin oxidoreductase (decarboxylating) | 2 H(+) + CO(2) + 2 reduced ferredoxin + succinyl-CoA(5-) <=> CoA + 2 oxidized ferredoxin + 2-oxoglutarate | intracellular | 1.2.7.3 | AM1_4361 | -
MNXR59171_i: R00621 | 2 H(+) + 2-oxoglutarate + Thiamine diphosphate <=> CO(2) + 3-Carboxy-1-hydroxypropyl-ThPP | intracellular | 1.2.4.2 | AM1_4361 | -
MNXR59473_i: R03316 | [Dihydrolipoyllysine-residue succinyltransferase] S-succinyldihydrolipoyllysine + Thiamine diphosphate <=> 3-Carboxy-1-hydroxypropyl-ThPP + Enzyme N6-(lipoyl)lysine | intracellular | 1.2.4.2 | AM1_4361 | -
MNXR59470_i: R03270 | H(+) + [Dihydrolipoyllysine-residue acetyltransferase] S-acetyldihydrolipoyllysine + Thiamine diphosphate <=> 2-Hydroxyethyl-ThPP + Enzyme N6-(lipoyl)lysine | intracellular | 1.2.4.1 | AM1_0696 or AM1_1352 or AM1_3571 or AM1_4361 | -
MNXR59103_i: pyruvate:thiamin diphosphate acetaldehydetransferase (decarboxylating) | H(+) + H(+) + pyruvate + Thiamine diphosphate <=> CO(2) + 2-Hydroxyethyl-ThPP | intracellular | 1.2.4.1, 2.2.1.6, 4.1.1.1 | AM1_0696 or AM1_1352 or AM1_1865 or AM1_2118 or AM1_3085 or AM1_3571 or AM1_4361 or MetaCyc_GCZJ_689_MONOMER or MetaCyc_GCZJ_1340_MONOMER | -
MNXR56605_i: pyruvate:ferredoxin 2-oxidoreductase (CoA-acetylating) | H(+) + CO(2) + reduced ferredoxin + acetyl-CoA(4-) <=> CoA + oxidized ferredoxin + pyruvate | intracellular | 1.2.7.-, 1.2.7.1 | AM1_0439 or AM1_0696 or AM1_1352 or AM1_3571 or AM1_4361 or AM1_D0258 | -
MNXR4383_i: ATP:oxaloacetate carboxy-lyase (transphosphorylating;phosphoenolpyruvate-forming) | CO(2) + ADP + phosphoenolpyruvate <=> ATP + oxaloacetate | intracellular | 4.1.1.49 | AM1_4560 or MetaCyc_GCZJ_4547_MONOMER | -
MNXR1298_i: acetyl-CoA:oxaloacetate C-acetyltransferase (thioester-hydrolysing) | H2O + acetyl-CoA(4-) + oxaloacetate <=> H(+) + CoA + citrate | intracellular | 2.3.3.1, 2.3.3.3, 4.1.3.7 | AM1_2157 or MetaCyc_GCZJ_2147_MONOMER or MetaCyc_GCZJ_3989_MONOMER | -
MNXR443_i: citrate hydro-lyase (cis-aconitate-forming) | H2O + cis-aconitate(3-) <=> citrate | intracellular | 4.2.1.3, 4.2.1.4 | AM1_1630 or MetaCyc_GCZJ_1620_MONOMER | -
MNXR389_i: acetyl-CoA:oxaloacetate C-acetyltransferase [(pro-S)-carboxymethyl-forming, ADP-phosphorylating] | CoA + citrate + ATP <=> acetyl-CoA(4-) + oxaloacetate + ADP + phosphate | intracellular | 2.3.3.8, 4.1.3.6 | AM1_2157 | -
MNXR15075_i: acetyl-CoA:enzyme N6-(dihydrolipoyl)lysine S-acetyltransferase | dihydrolipoylprotein + acetyl-CoA(4-) <=> CoA + [Dihydrolipoyllysine-residue acetyltransferase] S-acetyldihydrolipoyllysine | intracellular | 2.3.1.12 | AM1_3571 or AM1_0696 or AM1_1352 or AM1_4361 | -
MNXR3464_i: (S)-malate:NAD+ oxidoreductase | H(+) + NADH(2-) + oxaloacetate <=> NAD(+) + (S)-malate | intracellular | 1.1.1.299, 1.1.1.37, 1.1.1.38 | AM1_2135 | -
MNXR2338_i: (S)-malate hydro-lyase (fumarate-forming) | H2O + fumarate(2-) <=> (S)-malate | intracellular | 4.2.1.2 | AM1_1394 or MetaCyc_GCZJ_1382_MONOMER | -
MNXR60456_i: enzyme N6-(dihydrolipoyl)lysine:NAD+ oxidoreductase | H(+) + NADH(2-) + Enzyme N6-(lipoyl)lysine <=> dihydrolipoylprotein + NAD(+) | intracellular | 1.8.1.4 | AM1_4361 or AM1_0696 or AM1_1352 or AM1_3571 | -
MNXR15076_i: succinyl-CoA:enzyme N6-(dihydrolipoyl)lysine S-succinyltransferase | dihydrolipoylprotein + succinyl-CoA(5-) <=> CoA + [Dihydrolipoyllysine-residue succinyltransferase] S-succinyldihydrolipoyllysine | intracellular | 2.3.1.61 | AM1_4361 | -
MNXR55831_i: GTP:oxaloacetate carboxy-lyase (adding GTP;phosphoenolpyruvate-forming) | H(+) + oxaloacetate + GTP <=> CO(2) + GDP(2-) + phosphoenolpyruvate | intracellular | 4.1.1.32 | AM1_4560 or MetaCyc_GCZJ_4547_MONOMER | -
MNXR57656_i: ITP:oxaloacetate carboxy-lyase (adding ITP; phosphoenolpyruvate-forming) | H(+) + CO(2) + phosphoenolpyruvate + IDP <=> ITP(3-) + oxaloacetate | intracellular | 4.1.1.32, 4.1.1.49 | AM1_4560 | -
MNXR35657_i: Isocitrate:NADP+ oxidoreductase | H(+) + oxalatosuccinate(3-) + NADPH <=> NADP(+) + isocitrate(3-) | intracellular | 1.1.1.42 | AM1_5754 or AM1_5753 | -
MNXR30609_i: isocitrate hydro-lyase (cis-aconitate-forming) | H2O + cis-aconitate(3-) <=> isocitrate(3-) | intracellular | 4.2.1.3 | AM1_1630 | -
MNXR35686_i: Succinate:ubiquinone oxidoreductase | succinate(2-) + Ubiquinone <=> Ubiquinol + fumarate(2-) | intracellular | 1.3.5.1 | AM1_2784 or AM1_3667 | -

Genes: AM1_0696, AM1_1352, AM1_1865, AM1_2118, AM1_3085, AM1_3571, AM1_4361, MetaCyc_GCZJ_689_MONOMER, MetaCyc_GCZJ_1340_MONOMER, AM1_5754, AM1_5753, MetaCyc_GCZJ_5740_MONOMER, AM1_1394, MetaCyc_GCZJ_1382_MONOMER, AM1_1630, MetaCyc_GCZJ_1620_MONOMER, AM1_2157, MetaCyc_GCZJ_2147_MONOMER, MetaCyc_GCZJ_3989_MONOMER, AM1_2135, AM1_0439, AM1_D0258, AM1_4560, MetaCyc_GCZJ_4547_MONOMER, AM1_2784, AM1_3667